One subsystem of Alcanivorax-pacificus (paromita98/RECONSTRUCTION-OF-GENOME-SCALE-METABOLIC-MODEL), a genome-scale metabolic model of Isoalcanivorax pacificus: 9 reactions and 4 genes.

1. glycine:oxygen oxidoreductase (deaminating), EC 1.4.3.3, 1.4.3.19
   H2O + O2 + Glycine → NH3 + H2O2 + Glyoxalate  (cytosol)

2. D-alanine:oxygen oxidoreductase (deaminating), EC 1.4.3.3, 1.4.3.19
   H2O + O2 + D-Alanine → NH3 + Pyruvate + H2O2  (cytosol)

3. 1-Deoxy-D-xylulose-5-phosphate pyruvate-lyase (carboxylating), EC 2.2.1.7, 4.1.3.37
   H+ + Pyruvate + Glyceraldehyde3-phosphate → CO2 + 1-deoxy-D-xylulose5-phosphate  (cytosol)
   Genes: NZ_CP004387_1_3491152_3493035

4. thiazole synthase, EC 2.8.1.10
   1-deoxy-D-xylulose5-phosphate + Iminoglycine + C-terminal Gly-NH-CH(2)-C(O)SH residue → 2 H2O + (2R,5Z)-4-methyl-5-[2-(phosphonatooxy)ethylidene]-2,5-dihydro-1,3-thiazole-2-carboxylate + C-terminal Gly-Gly residue  (cytosol)
   Genes: NZ_CP004387_1_148079_148837

5. sarcosine:oxygen oxidoreductase (deaminating), EC 1.4.3.3, 1.4.3.19
   H2O + O2 + Sarcosine → H2O2 + Glyoxalate + Methanamine  (cytosol)

6. N-ethylglycine:oxygen oxidoreductase (deaminating), EC 1.4.3.3, 1.4.3.19
   H2O + O2 + N-Ethylglycine → H2O2 + Glyoxalate + Ethylamine  (cytosol)

7. glycine oxidase, EC 1.4.3.3, 1.4.3.19
   O2 + Glycine → H+ + H2O2 + Iminoglycine  (cytosol)

8. RXN-9787, EC 2.8.1.7
   L-Cysteine + a [ThiI sulfur-carrier protein]-L-cysteine → L-Alanine + a ThiI persulfide  (cytosol)
   Genes: NZ_CP004387_1_777399_778535 or NZ_CP004387_1_790445_789246

9. RXN-9788, EC 2.8.1.7
   2 Reducedferredoxin + a ThiI persulfide + Adenylated-ThiS-Proteins → AMP + 2 Oxidizedferredoxin + a [ThiI sulfur-carrier protein]-L-cysteine + C-terminal Gly-NH-CH(2)-C(O)SH residue  (cytosol)
   Genes: NZ_CP004387_1_777399_778535 or NZ_CP004387_1_790445_789246

Subsystem: thiazole component of thiamine diphosphate biosynthesis II